One subsystem of MEint3163 (celawson87/reverseEcology), a genome-scale metabolic model of an organism or community that the file does not name: 45 reactions and 66 genes.
The model file names no subsystems; reactions are grouped by the subsystem or pathway that their identifiers have in BiGG, VMH, KEGG or MetaCyc, so a group may be only a fragment of its pathway.

reaction | equation | compartment | EC | gene rule | PMID
Dipeptide transport via ABC system (met-ala) | H2O [cytosol] + ATP [cytosol] + met-L-ala-L [extracellular] -> ADP [cytosol] + Phosphate [cytosol] + H+ [cytosol] + met-L-ala-L [cytosol] | several | 3.A.1.5.- | (MEint3163_CDS_3123 or MEint3163_CDS_2180) or (MEint3163_CDS_3119 or MEint3163_CDS_2176) or (MEint3163_CDS_3121 or MEint3163_CDS_2178) | -
L-Valine-ABC transport | H2O [cytosol] + ATP [cytosol] + L-Valine [extracellular] -> ADP [cytosol] + Phosphate [cytosol] + H+ [cytosol] + L-Valine [cytosol] | several | 3.6.3.22 | MEint3163_CDS_2671 or (MEint3163_CDS_2670 or MEint3163_CDS_3690) | -
Dipeptide transport via ABC system (ala-leu) | H2O [cytosol] + ATP [cytosol] + Ala-Leu [extracellular] -> ADP [cytosol] + Phosphate [cytosol] + H+ [cytosol] + Ala-Leu [cytosol] | several | 3.6.3.23, 3.A.1.5.- | (MEint3163_CDS_3123 or MEint3163_CDS_2180) or (MEint3163_CDS_3119 or MEint3163_CDS_2176) or (MEint3163_CDS_3121 or MEint3163_CDS_2178) | -
Deoxyribose transport via ABC system | H2O [cytosol] + ATP [cytosol] + Thyminose [extracellular] -> ADP [cytosol] + Phosphate [cytosol] + H+ [cytosol] + Thyminose [cytosol] | several | 3.6.3.17 | unknown gene and MEint3163_CDS_2526 and unknown genes | -
Gly-Cys ABC transporters | H2O [cytosol] + ATP [cytosol] + Gly-Cys [extracellular] -> ADP [cytosol] + Phosphate [cytosol] + H+ [cytosol] + Gly-Cys [cytosol] | several | 3.A.1.5.- | (MEint3163_CDS_3123 or MEint3163_CDS_2180) or (MEint3163_CDS_3119 or MEint3163_CDS_2176) or (MEint3163_CDS_3121 or MEint3163_CDS_2178) | -
Orthophosphate-ABC transport | H2O [cytosol] + ATP [cytosol] + Phosphate [extracellular] <-> ADP [cytosol] + 2 Phosphate [cytosol] + H+ [cytosol] | several | 3.6.3.27, 3.A.1.7.-, 7.3.2.1 | MEint3163_CDS_2483 and MEint3163_CDS_2481 and MEint3163_CDS_2482 and MEint3163_CDS_2484 | -
cytochrome oxidase bd (menaquinol-8: 2 protons) | 0.5 O2 [cytosol] + 2 H+ [cytosol] + Menaquinol 8 [cytosol] -> H2O [cytosol] + 2 H+ [extracellular] + Menaquinone 8 [cytosol] | several | - | MEint3163_CDS_2623 or MEint3163_CDS_2950 | -
Gly-Try ABC transporters | H2O [cytosol] + ATP [cytosol] + Gly-Tyr [extracellular] -> ADP [cytosol] + Phosphate [cytosol] + H+ [cytosol] + Gly-Tyr [cytosol] | several | 3.A.1.5.- | (MEint3163_CDS_3123 or MEint3163_CDS_2180) or (MEint3163_CDS_3119 or MEint3163_CDS_2176) or (MEint3163_CDS_3121 or MEint3163_CDS_2178) | -
NADH dehydrogenase (ubiquinone-8 & 3.5 protons) | NADH [cytosol] + 4.5 H+ [cytosol] + Ubiquinone-8 [cytosol] <-> NAD [cytosol] + 3.5 H+ [extracellular] + Ubiquinol-8 [cytosol] | several | 1.6.5.3 | (MEint3163_CDS_2320 or MEint3163_CDS_3589) and (MEint3163_CDS_2319 or MEint3163_CDS_3590 or MEint3163_CDS_2332) and (MEint3163_CDS_2321 or MEint3163_CDS_3588) and MEint3163_CDS_2330 and (MEint3163_CDS_3583 or MEint3163_CDS_2942) and (MEint3163_CDS_2323 or MEint3163_CDS_3586 or MEint3163_CDS_2939) and (MEint3163_CDS_3580 or MEint3163_CDS_2326 or MEint3163_CDS_2945) and (MEint3163_CDS_3587 or MEint3163_CDS_2322) and MEint3163_CDS_2331 and (MEint3163_CDS_2941 or MEint3163_CDS_3584) and (MEint3163_CDS_3585 or MEint3163_CDS_2940) and (MEint3163_CDS_474 or MEint3163_CDS_3581 or MEint3163_CDS_2944) and (MEint3163_CDS_3579 or MEint3163_CDS_2327 or MEint3163_CDS_2946) and (MEint3163_CDS_2943 or MEint3163_CDS_2324 or MEint3163_CDS_3582) | -
Spermidine-ABC transport | H2O [cytosol] + ATP [cytosol] + Spermidine [extracellular] -> ADP [cytosol] + Phosphate [cytosol] + H+ [cytosol] + Spermidine [cytosol] | several | 3.6.3.31 | unknown gene and MEint3163_CDS_3334 and unknown genes and MEint3163_CDS_3332 and MEint3163_CDS_3723 and MEint3163_CDS_3331 | -
Manganese-ABC transport | H2O [cytosol] + ATP [cytosol] + Mn2+ [extracellular] -> ADP [cytosol] + Phosphate [cytosol] + Mn2+ [cytosol] + H+ [cytosol] | several | 3.6.3.35, 3.A.1.15.-, 7.2.2.c | unknown genes and MEint3163_CDS_2291 | -
Dipeptide transport via ABC system (cgly) | H2O [cytosol] + ATP [cytosol] + Cys-Gly [extracellular] -> ADP [cytosol] + Phosphate [cytosol] + H+ [cytosol] + Cys-Gly [cytosol] | several | 3.6.3.23, 3.A.1.5.- | (MEint3163_CDS_3123 or MEint3163_CDS_2180) or (MEint3163_CDS_3119 or MEint3163_CDS_2176) or (MEint3163_CDS_3121 or MEint3163_CDS_2178) | -
Dipeptide transport via ABC system (ala-glu) | H2O [cytosol] + ATP [cytosol] + ala-L-glu-L [extracellular] -> ADP [cytosol] + Phosphate [cytosol] + H+ [cytosol] + ala-L-glu-L [cytosol] | several | 3.A.1.5.- | (MEint3163_CDS_3123 or MEint3163_CDS_2180) or (MEint3163_CDS_3119 or MEint3163_CDS_2176) or (MEint3163_CDS_3121 or MEint3163_CDS_2178) | -
Dipeptide transport via ABC system (gly-asp) | H2O [cytosol] + ATP [cytosol] + gly-asp-L [extracellular] -> ADP [cytosol] + Phosphate [cytosol] + H+ [cytosol] + gly-asp-L [cytosol] | several | 3.6.3.23 | (MEint3163_CDS_3123 or MEint3163_CDS_2180) or (MEint3163_CDS_3119 or MEint3163_CDS_2176) or (MEint3163_CDS_3121 or MEint3163_CDS_2178) | -
cytochrome oxidase bo3 (ubiquinol-8: 2.5 protons) | 0.5 O2 [cytosol] + 2.5 H+ [cytosol] + Ubiquinol-8 [cytosol] -> H2O [cytosol] + 2.5 H+ [extracellular] + Ubiquinone-8 [cytosol] | several | - | unknown genes and MEint3163_CDS_2950 and unknown genes and MEint3163_CDS_2623 and unknown genes | -
Dipeptide transport via ABC system (ala-his) | H2O [cytosol] + ATP [cytosol] + Ala-His [extracellular] -> ADP [cytosol] + Phosphate [cytosol] + H+ [cytosol] + Ala-His [cytosol] | several | 3.6.3.23, 3.A.1.5.- | (MEint3163_CDS_3123 or MEint3163_CDS_2180) or (MEint3163_CDS_3119 or MEint3163_CDS_2176) or (MEint3163_CDS_3121 or MEint3163_CDS_2178) | -
Gly-Leu ABC transporters | H2O [cytosol] + ATP [cytosol] + Gly-Leu [extracellular] -> ADP [cytosol] + Phosphate [cytosol] + H+ [cytosol] + Gly-Leu [cytosol] | several | 3.A.1.5.- | (MEint3163_CDS_3123 or MEint3163_CDS_2180) or (MEint3163_CDS_3119 or MEint3163_CDS_2176) or (MEint3163_CDS_3121 or MEint3163_CDS_2178) | -
Dipeptide transport via ABC system (ala-asp) | H2O [cytosol] + ATP [cytosol] + ala-L-asp-L [extracellular] -> ADP [cytosol] + Phosphate [cytosol] + H+ [cytosol] + ala-L-asp-L [cytosol] | several | 3.6.3.23, 3.A.1.5.- | (MEint3163_CDS_3123 or MEint3163_CDS_2180) or (MEint3163_CDS_3119 or MEint3163_CDS_2176) or (MEint3163_CDS_3121 or MEint3163_CDS_2178) | -
L-Proline-ABC transport | H2O [cytosol] + ATP [cytosol] + L-Proline [extracellular] -> ADP [cytosol] + Phosphate [cytosol] + H+ [cytosol] + L-Proline [cytosol] | several | 3.6.3.22 | MEint3163_CDS_2582 | -
Dipeptide transport via ABC system (ala-gln) | H2O [cytosol] + ATP [cytosol] + Ala-Gln [extracellular] -> ADP [cytosol] + Phosphate [cytosol] + H+ [cytosol] + Ala-Gln [cytosol] | several | 3.6.3.23, 3.A.1.5.- | (MEint3163_CDS_3123 or MEint3163_CDS_2180) or (MEint3163_CDS_3119 or MEint3163_CDS_2176) or (MEint3163_CDS_3121 or MEint3163_CDS_2178) | -
L-Isoleucine-ABC transport | H2O [cytosol] + ATP [cytosol] + L-Isoleucine [extracellular] -> ADP [cytosol] + Phosphate [cytosol] + H+ [cytosol] + L-Isoleucine [cytosol] | several | 3.6.3.22 | MEint3163_CDS_2671 or (MEint3163_CDS_2670 or MEint3163_CDS_3690) | -
Ammonia transport via diffusion | NH3 [extracellular] <-> NH3 [cytosol] | several | - | MEint3163_CDS_2541 or MEint3163_CDS_1879 or MEint3163_CDS_1880 | -
Betaine-ABC transport | H2O [cytosol] + ATP [cytosol] + BET [extracellular] -> ADP [cytosol] + Phosphate [cytosol] + H+ [cytosol] + BET [cytosol] | several | 3.A.1.12.- | MEint3163_CDS_2582 | -
L-Leucine-ABC transport | H2O [cytosol] + ATP [cytosol] + L-Leucine [extracellular] -> ADP [cytosol] + Phosphate [cytosol] + H+ [cytosol] + L-Leucine [cytosol] | several | 3.6.3.22 | MEint3163_CDS_2671 or (MEint3163_CDS_2670 or MEint3163_CDS_3690) | -
Biotin ABC transporter | H2O [cytosol] + ATP [cytosol] + BIOT [extracellular] -> ADP [cytosol] + Phosphate [cytosol] + H+ [cytosol] + BIOT [cytosol] | several | - | MEint3163_CDS_3252 | -
Dipeptide transport via ABC system (gly-glu) | H2O [cytosol] + ATP [cytosol] + gly-glu-L [extracellular] -> ADP [cytosol] + Phosphate [cytosol] + H+ [cytosol] + gly-glu-L [cytosol] | several | - | (MEint3163_CDS_3123 or MEint3163_CDS_2180) or (MEint3163_CDS_3119 or MEint3163_CDS_2176) or (MEint3163_CDS_3121 or MEint3163_CDS_2178) | -
Zinc-ABC transport | H2O [cytosol] + ATP [cytosol] + Zn2+ [extracellular] -> ADP [cytosol] + Phosphate [cytosol] + Zn2+ [cytosol] + H+ [cytosol] | several | 3.A.1.15.-, 7.2.2.s | unknown gene and MEint3163_CDS_1872 and MEint3163_CDS_1871 | -
Potassium uptake | K+ [extracellular] <-> K+ [cytosol] | several | 1.A.1.-.- | MEint3163_CDS_2486 | -
Dipeptide transport via ABC system (gly-gln) | H2O [cytosol] + ATP [cytosol] + Gly-Gln [extracellular] -> ADP [cytosol] + Phosphate [cytosol] + H+ [cytosol] + Gly-Gln [cytosol] | several | 3.6.3.23, 3.A.1.5.- | (MEint3163_CDS_3123 or MEint3163_CDS_2180) or (MEint3163_CDS_3119 or MEint3163_CDS_2176) or (MEint3163_CDS_3121 or MEint3163_CDS_2178) | -
Dipeptide transport via ABC system (gly-asn) | H2O [cytosol] + ATP [cytosol] + gly-asn-L [extracellular] -> ADP [cytosol] + Phosphate [cytosol] + H+ [cytosol] + gly-asn-L [cytosol] | several | 3.A.1.5.- | (MEint3163_CDS_3123 or MEint3163_CDS_2180) or (MEint3163_CDS_3119 or MEint3163_CDS_2176) or (MEint3163_CDS_3121 or MEint3163_CDS_2178) | -
cadmium transport out via ABC system | H2O [cytosol] + ATP [cytosol] + Cd2+ [cytosol] -> ADP [cytosol] + Phosphate [cytosol] + H+ [cytosol] + Cd2+ [extracellular] | several | 3.6.3.3, 3.6.3.46, 3.A.3.-.- | MEint3163_CDS_2853 | -
Mercury (Hg+2) ABC transporter | H2O [cytosol] + ATP [cytosol] + Hg2+ [cytosol] -> ADP [cytosol] + Phosphate [cytosol] + H+ [cytosol] + Hg2+ [extracellular] | several | - | MEint3163_CDS_2853 | -
Dipeptide transport via ABC system (ala-gly) | H2O [cytosol] + ATP [cytosol] + L-alanylglycine [extracellular] -> ADP [cytosol] + Phosphate [cytosol] + H+ [cytosol] + L-alanylglycine [cytosol] | several | 3.6.3.23, 3.A.1.5.- | (MEint3163_CDS_3123 or MEint3163_CDS_2180) or (MEint3163_CDS_3119 or MEint3163_CDS_2176) or (MEint3163_CDS_3121 or MEint3163_CDS_2178) | -
Dipeptide transport via ABC system (gly-met) | H2O [cytosol] + ATP [cytosol] + Gly-Met [extracellular] -> ADP [cytosol] + Phosphate [cytosol] + H+ [cytosol] + Gly-Met [cytosol] | several | 3.6.3.23, 3.A.1.5.- | (MEint3163_CDS_3123 or MEint3163_CDS_2180) or (MEint3163_CDS_3119 or MEint3163_CDS_2176) or (MEint3163_CDS_3121 or MEint3163_CDS_2178) | -
Lead (Pb+2) ABC transporter | H2O [cytosol] + ATP [cytosol] + Pb [cytosol] -> ADP [cytosol] + Phosphate [cytosol] + H+ [cytosol] + Pb [extracellular] | several | - | MEint3163_CDS_2853 | -
Gly-Phe ABC transporters | H2O [cytosol] + ATP [cytosol] + Gly-Phe [extracellular] -> ADP [cytosol] + Phosphate [cytosol] + H+ [cytosol] + Gly-Phe [cytosol] | several | 3.A.1.5.- | (MEint3163_CDS_3123 or MEint3163_CDS_2180) or (MEint3163_CDS_3119 or MEint3163_CDS_2176) or (MEint3163_CDS_3121 or MEint3163_CDS_2178) | -
Putrescine-ABC transport | H2O [cytosol] + ATP [cytosol] + Putrescine [extracellular] -> ADP [cytosol] + Phosphate [cytosol] + H+ [cytosol] + Putrescine [cytosol] | several | 3.6.3.31 | unknown gene and MEint3163_CDS_3334 and unknown genes and MEint3163_CDS_3332 and MEint3163_CDS_3723 and MEint3163_CDS_3331 | -
Dipeptide transport via ABC system (ala-thr) | H2O [cytosol] + ATP [cytosol] + ala-L-Thr-L [extracellular] -> ADP [cytosol] + Phosphate [cytosol] + H+ [cytosol] + ala-L-Thr-L [cytosol] | several | 3.A.1.5.- | (MEint3163_CDS_3123 or MEint3163_CDS_2180) or (MEint3163_CDS_3119 or MEint3163_CDS_2176) or (MEint3163_CDS_3121 or MEint3163_CDS_2178) | -
Dipeptide transport via ABC system (gly-pro-L) | H2O [cytosol] + ATP [cytosol] + gly-pro-L [extracellular] -> ADP [cytosol] + Phosphate [cytosol] + H+ [cytosol] + gly-pro-L [cytosol] | several | 3.A.1.5.- | (MEint3163_CDS_3123 or MEint3163_CDS_2180) or (MEint3163_CDS_3119 or MEint3163_CDS_2176) or (MEint3163_CDS_3121 or MEint3163_CDS_2178) | -
cytochrome-c reductase (menaquinol 7: 3 protons) | H+ [cytosol] + 2 Cytochrome c3+ [cytosol] + mql7 [cytosol] <-> 3 H+ [extracellular] + 2 Cytochrome c2+ [cytosol] + Menaquinone 7 [cytosol] | several | 1.10.2.2 | MEint3163_CDS_2951 and unknown genes | -
cytochrome-c oxidase (H+/e- = 2) | 0.5 O2 [cytosol] + 6 H+ [cytosol] + 2 Cytochrome c2+ [cytosol] <-> H2O [cytosol] + 4 H+ [extracellular] + 2 Cytochrome c3+ [cytosol] | several | 1.9.3.1 | unknown gene and MEint3163_CDS_3733 and MEint3163_CDS_3732 and MEint3163_CDS_3731 | -
D-Ribose ABC transport | H2O [cytosol] + ATP [cytosol] + D-Ribose [extracellular] -> ADP [cytosol] + Phosphate [cytosol] + H+ [cytosol] + D-Ribose [cytosol] | several | 3.6.3.17 | unknown gene and MEint3163_CDS_2526 and unknown genes | -
D-ribose transport out via ABC system | H2O [cytosol] + ATP [cytosol] + D-Ribose [cytosol] -> ADP [cytosol] + Phosphate [cytosol] + H+ [cytosol] + D-Ribose [extracellular] | several | 3.A.1.2.- | unknown gene and MEint3163_CDS_2526 and unknown genes | -
Copper transport via ABC system | H2O [cytosol] + ATP [cytosol] + Cu2+ [extracellular] -> ADP [cytosol] + Phosphate [cytosol] + Cu2+ [cytosol] + H+ [cytosol] | several | - | MEint3163_CDS_2853 | -
Copper export via ATPase | H2O [cytosol] + ATP [cytosol] + Cu2+ [cytosol] -> ADP [cytosol] + Phosphate [cytosol] + Cu2+ [extracellular] + H+ [cytosol] | several | 3.6.3.-, 3.6.3.4, 3.A.3.-.- | MEint3163_CDS_2853 | -

Subsystem: Transport